Taurine and hypotaurine metabolism in Rhizobium leguminosarum bv. trifolii (strain WSM2304)
Subsystem of Path2Models BMID000000140378, a genome-scale metabolic model of Rhizobium leguminosarum bv. trifolii (strain WSM2304). It holds 6 reactions and 16 genes.
The model assigns no subsystems; reactions are grouped by the KEGG pathway of their KEGG reaction, so a group may be only a fragment of its pathway. Arrows are two-way because the pipeline did not curate directions.

1. L-Alanine:NAD+ oxidoreductase (deaminating), EC 1.4.1.1
   H2O + L-alanine zwitterion + NAD(+) ⇌ H(+) + NADH(2-) + NH4(+) + pyruvate  (intracellular)
   Genes: Rleg2_1433 or MetaCyc_GJB3_1452_MONOMER

2. L-glutamate:NAD+ oxidoreductase (deaminating), EC 1.4.1.2, 1.4.1.3, 1.4.1.4
   H2O + NAD(+) + L-glutamate ⇌ H(+) + NADH(2-) + NH4(+) + 2-oxoglutarate  (intracellular)
   Genes: Rleg2_3913 or Rleg2_2736 or Rleg2_3028 or Rleg2_3316 or Rleg2_3317 or Rleg2_4551 or MetaCyc_GJB3_3969_MONOMER

3. Taurine, 2-oxoglutarate:O2 oxidoreductase (sulfite-forming), EC 1.14.11.17
   CO(2) + ammonioacetaldehyde + succinate(2-) + HSO(3)(-) ⇌ 2-oxoglutarate + taurine + dioxygen  (intracellular)
   Genes: Rleg2_5751 or MetaCyc_GJB3_5818_MONOMER

4. (5-L-glutamyl)-peptide:taurine 5-glutamyltransferase, EC 2.3.2.2
   taurine + (5-L-Glutamyl)-peptide ⇌ a peptide + 5-Glutamyl-taurine  (intracellular)
   Genes: Rleg2_3281 or Rleg2_3779

5. ATP:acetate phosphotransferase, EC 2.7.2.1, 2.7.2.15
   acetyl phosphate(2-) + ADP ⇌ acetate + ATP  (intracellular)
   Genes: Rleg2_3179 or MetaCyc_GJB3_3222_MONOMER

6. acetyl-CoA:phosphate acetyltransferase, EC 2.3.1.8
   CoA + acetyl phosphate(2-) ⇌ acetyl-CoA(4-) + phosphate  (intracellular)
   Genes: MetaCyc_GJB3_33_MONOMER